One subsystem of v4.1.2 (Halion1/dFBA-Y.lipo), a genome-scale metabolic model of Yarrowia lipolytica: 106 reactions and 33 genes.

reaction | equation | compartment | EC | gene rule | PMID
acetyl-CoA C-acyltransferase (palmitoyl-CoA) | 3-oxooctadecanoyl-CoA + CoA => acetyl-CoA + palmitoyl-CoA | peroxisome | 2.3.1.16 | YALI0E18568g | -
acyl-CoA oxidase (hexadecanoyl-CoA) | oxygen + palmitoyl-CoA => hexadec-2-enoyl-CoA + hydrogen peroxide | peroxisome | 1.3.3.6 | YALI0D24750g | -
fatty-acid--CoA ligase (hexadecanoate) | ATP + CoA + palmitate <=> AMP + palmitoyl-CoA + diphosphate | peroxisome | 6.2.1.3 | YALI0E16016g | -
acetyl-CoA C-acyltransferase (tetracosanoyl-CoA) | 3-oxohexacosanoyl-CoA + CoA => acetyl-CoA + tetracosanoyl-CoA | peroxisome | 2.3.1.16 | YALI0E18568g | -
acyl-CoA oxidase (tetracosanoyl-CoA) | oxygen + tetracosanoyl-CoA => hydrogen peroxide + trans-tetracos-2-enoyl-CoA | peroxisome | 1.3.3.6 | YALI0E32835g or YALI0E06567g or YALI0D24750g or YALI0C23859g or YALI0E27654g or YALI0F10857g | 12697341
acetyl-CoA C-acyltransferase (myristoyl-CoA) | 3-oxopalmitoyl-CoA + CoA => acetyl-CoA + myristoyl-CoA | peroxisome | 2.3.1.16 | YALI0E18568g | -
acyl-CoA oxidase (tetradecanoyl-CoA) | myristoyl-CoA + oxygen => hydrogen peroxide + trans-tetradec-2-enoyl-CoA | peroxisome | 1.3.3.6 | YALI0D24750g | -
fatty-acid--CoA ligase (tetradecanoate) | ATP + CoA + myristate <=> AMP + myristoyl-CoA + diphosphate | peroxisome | 6.2.1.3 | YALI0E16016g | -
acetyl-CoA C-acetyltransferase | 2 acetyl-CoA => acetoacetyl-CoA + CoA | cytoplasm | 2.3.1.9 | YALI0B08536g or YALI0E11099g | -
acetyl-CoA C-acetyltransferase | 2 acetyl-CoA => acetoacetyl-CoA + CoA | mitochondrion | 2.3.1.9 | YALI0B08536g or YALI0E11099g | -
acetyl-CoA C-acyltransferase (lauroyl-CoA) | 3-oxotetradecanoyl-CoA + CoA => acetyl-CoA + lauroyl-CoA | peroxisome | 2.3.1.16 | YALI0E18568g | -
acyl-CoA oxidase (dodecanoyl-CoA) | lauroyl-CoA + oxygen => hydrogen peroxide + trans-dodec-2-enoyl-CoA | peroxisome | 1.3.3.6 | YALI0D24750g | -
fatty-acid--CoA ligase (dodecanoate) | ATP + CoA + laurate <=> AMP + lauroyl-CoA + diphosphate | peroxisome | 6.2.1.3 | YALI0E16016g | -
acetyl-CoA C-acyltransferase (octanoyl-CoA) | 3-oxodecanoyl-CoA + CoA => acetyl-CoA + octanoyl-CoA | peroxisome | 2.3.1.16 | YALI0E18568g | -
fatty-acid--CoA ligase (octanoate) | ATP + CoA + octanoate <=> AMP + octanoyl-CoA + diphosphate | peroxisome | 6.2.1.3 | YALI0E16016g | -
acyl-CoA oxidase (octanoyl-CoA) | octanoyl-CoA + oxygen => hydrogen peroxide + trans-oct-2-enoyl-CoA | peroxisome | 1.3.3.6 | YALI0D24750g or YALI0D27654g or YALI0C23859g | 12697341
acetyl-CoA C-acyltransferase (decanoyl-CoA) | 3-oxolauroyl-CoA + CoA => acetyl-CoA + decanoyl-CoA | peroxisome | 2.3.1.16 | YALI0E18568g | -
acyl-CoA oxidase (decanoyl-CoA) | decanoyl-CoA + oxygen => hydrogen peroxide + trans-dec-2-enoyl-CoA | peroxisome | 1.3.3.6 | YALI0D24750g | -
fatty-acid--CoA ligase (decanoate) | ATP + CoA + decanoate <=> AMP + decanoyl-CoA + diphosphate | peroxisome | 6.2.1.3 | YALI0E16016g | -
acetyl-Coa carboxylase | acetyl-CoA + ATP + bicarbonate => ADP + H+ + phosphate + malonyl-CoA | mitochondrion | 6.3.4.14, 6.4.1.2 | YALI0C11407g | 14761959
malonyl-CoA-ACP transacylase | ACP1 + malonyl-CoA <=> carboxyacetyl-ACP + CoA | mitochondrion | 2.3.1.39 | (YALI0F30679g and YALI0A19096g and YALI0C19624g and YALI0D14850g) or (YALI0D24629g and YALI0F29975g and YALI0E18590g) | 15387819
B-ketoacyl-ACP synthase (acetoacetyl-ACP) | acetyl-ACP + carboxyacetyl-ACP + H+ => CO2 + ACP1 + acetoacetyl-ACP | mitochondrion | 2.3.1.41 | (YALI0F30679g and YALI0D14850g) or (YALI0F30679g and YALI0D24629g) | 8412701
3-oxoacyl-ACP reductase (3-hydroxybutanoyl-ACP) | H+ + NADPH + acetoacetyl-ACP => NADP(+) + 3-hydroxybutanoyl-ACP | mitochondrion | 1.1.1.100 | YALI0C19965g or YALI0D05929g or YALI0F29975g | 9388293
B-ketoacyl-ACP synthase (3-oxo-hexanoyl-ACP) | carboxyacetyl-ACP + H+ + butanoyl-ACP => CO2 + ACP1 + 3-oxo-hexanoyl-ACP | mitochondrion | 2.3.1.41 | (YALI0F30679g and YALI0D14850g) or (YALI0F30679g and YALI0D24629g) | 8412701
3-oxoacyl-ACP reductase (3-hydroxyhexanoyl-ACP) | H+ + NADPH + 3-oxo-hexanoyl-ACP => NADP(+) + 3-hydroxyhexanoyl-ACP | mitochondrion | 1.1.1.100 | YALI0C19965g or YALI0D05929g or YALI0F29975g | 9388293
B-ketoacyl-ACP synthase (3-oxo-octanoyl-ACP) | carboxyacetyl-ACP + H+ + hexanoyl-ACP => CO2 + ACP1 + 3-oxo-octanoyl-ACP | mitochondrion | 2.3.1.41 | (YALI0F30679g and YALI0D14850g) or (YALI0F30679g and YALI0D24629g) | 8412701
3-oxoacyl-ACP reductase (3-hydroxyoctanoyl-ACP) | H+ + NADPH + 3-oxo-octanoyl-ACP => NADP(+) + 3-hydroxyoctanoyl-ACP | mitochondrion | 1.1.1.100 | YALI0C19965g or YALI0D05929g or YALI0F29975g | 9388293
acetyl-CoA carboxylase, reaction | acetyl-CoA + ATP + bicarbonate => ADP + H+ + malonyl-CoA + phosphate | cytoplasm | 6.3.4.14 | YALI0E30591g and YALI0C11407g | -
fatty-acyl-CoA synthase (n-C16:0CoA) | acetyl-CoA + 21 H+ + 7 malonyl-CoA + 14 NADPH => 7 CO2 + 7 CoA + 7 H2O + 14 NADP(+) + palmitoyl-CoA | cytoplasm | 2.3.1.86 | YALI0B15059g and YALI0B19382g | 22345606
fatty-acyl-CoA synthase (n-C18:0CoA) | acetyl-CoA + 24 H+ + 8 malonyl-CoA + 16 NADPH => 8 CO2 + 8 CoA + 8 H2O + 16 NADP(+) + stearoyl-CoA | cytoplasm | 2.3.1.86 | YALI0B15059g and YALI0B19382g | 22345606
acyl-CoA oxidase (hexacosanoyl-CoA) | hexacosanoyl-CoA + oxygen => hydrogen peroxide + trans-hexacos-2-enoyl-CoA | peroxisome | 1.3.3.6 | YALI0D24750g | -
fatty acid oxidation (C18:2) | 8 CoA + 8 H2O + 8 NAD + 6 oxygen + octadec-9-ynoyl-CoA => 9 acetyl-CoA + 8 H+ + 6 hydrogen peroxide + 8 NADH | peroxisome | - | YALI0C23859g or YALI0D24750g or YALI0E06567g or YALI0E27654g or YALI0E32835g or (YALI0F10857g and YALI0E18568g and YALI0E15378g and YALI0F22121g) | -
enoyl-ACP reductase (butanoyl-ACP) | H+ + NADPH + trans-but-2-enoyl-ACP => NADP(+) + butanoyl-ACP | mitochondrion | 1.3.1.104 | YALI0C19624g | 11509667
enoyl-ACP reductase (hexanoyl-ACP) | H+ + NADPH + trans-hex-2-enoyl-ACP => NADP(+) + hexanoyl-ACP | mitochondrion | 1.3.1.104 | YALI0C19624g | 11509667
enoyl-ACP reductase (octanoyl-ACP) | H+ + NADPH + trans-oct-2-enoyl-ACP => NADP(+) + octanoyl-ACP | mitochondrion | 1.3.1.104 | YALI0C19624g | 11509667
fatty-acid--CoA ligase (dodecanoate), ER membrane | CoA + ATP + laurate <=> lauroyl-CoA + AMP + diphosphate | endoplasmic reticulum membrane | 6.2.1.3 | YALI0D17864g | 22345606
elongase I (3-oxotetradecanoyl-CoA) | lauroyl-CoA + malonyl-CoA + H+ => CO2 + CoA + 3-oxotetradecanoyl-CoA | endoplasmic reticulum membrane | 2.3.1.199 | YALI0B20196g | 22345606
B-ketoacyl-CoA reductase ((S)-3-hydroxytetradecanoyl-CoA) | H+ + 3-oxotetradecanoyl-CoA + NADPH => NADP(+) + (S)-3-hydroxytetradecanoyl-CoA | endoplasmic reticulum membrane | 1.1.1.330 | YALI0A06787g | 22345606
B-hydroxyacyl-CoA dehydratase (trans-tetradec-2-enoyl-CoA) | (S)-3-hydroxytetradecanoyl-CoA <=> H2O + trans-tetradec-2-enoyl-CoA | endoplasmic reticulum membrane | 4.2.1.134 | YALI0F11935g | 22345606
trans-2-enoyl-CoA reductase (n-C14:0CoA) | H+ + NADPH + trans-tetradec-2-enoyl-CoA => myristoyl-CoA + NADP(+) | endoplasmic reticulum membrane | 1.3.1.93 | YALI0A04983g | 22345606
elongase I (3-oxopalmitoyl-CoA) | malonyl-CoA + H+ + myristoyl-CoA => CO2 + CoA + 3-oxopalmitoyl-CoA | endoplasmic reticulum membrane | 2.3.1.199 | YALI0B20196g | 22345606
B-ketoacyl-CoA reductase ((S)-3-hydroxypalmitoyl-CoA) | H+ + 3-oxopalmitoyl-CoA + NADPH => NADP(+) + (S)-3-hydroxypalmitoyl-CoA | endoplasmic reticulum membrane | 1.1.1.330 | YALI0A06787g | 22345606
B-hydroxyacyl-CoA dehydratase (trans-hexadec-2-enoyl-CoA) | (S)-3-hydroxypalmitoyl-CoA <=> H2O + trans-hexadec-2-enoyl-CoA | endoplasmic reticulum membrane | 4.2.1.134 | YALI0F11935g | 22345606
trans-2-enoyl-CoA reductase (n-C16:0CoA) | H+ + NADPH + trans-hexadec-2-enoyl-CoA => palmitoyl-CoA + NADP(+) | endoplasmic reticulum membrane | 1.3.1.93 | YALI0A04983g | 22345606
elongase II (3-oxooctadecanoyl-CoA) | malonyl-CoA + H+ + palmitoyl-CoA => CO2 + CoA + 3-oxooctadecanoyl-CoA | endoplasmic reticulum membrane | 2.3.1.199 | YALI0B20196g | 22345606
B-ketoacyl-CoA reductase (3-hydroxyoctadecanoyl-CoA) | H+ + 3-oxooctadecanoyl-CoA + NADPH => NADP(+) + 3-hydroxyoctadecanoyl-CoA | endoplasmic reticulum membrane | 1.1.1.330 | YALI0A06787g | 22345606
B-hydroxyacyl-CoA dehydratase (trans-octadec-2-enoyl-CoA) | 3-hydroxyoctadecanoyl-CoA <=> H2O + trans-octadec-2-enoyl-CoA | endoplasmic reticulum membrane | 4.2.1.134 | YALI0F11935g | 22345606
trans-2-enoyl-CoA reductase (n-C18:0CoA) | H+ + NADPH + trans-octadec-2-enoyl-CoA => stearoyl-CoA + NADP(+) | endoplasmic reticulum membrane | 1.3.1.93 | YALI0A04983g | 22345606
elongase II or III (3-oxoicosanoyl-CoA) | malonyl-CoA + H+ + stearoyl-CoA => CO2 + CoA + 3-oxoicosanoyl-CoA | endoplasmic reticulum membrane | 2.3.1.199 | YALI0B20196g | 22345606
B-ketoacyl-CoA reductase (3-hydroxyicosanoyl-CoA) | H+ + 3-oxoicosanoyl-CoA + NADPH => NADP(+) + 3-hydroxyicosanoyl-CoA | endoplasmic reticulum membrane | 1.1.1.330 | YALI0A06787g | 22345606
B-hydroxyacyl-CoA dehydratase (trans-icos-2-enoyl-CoA) | 3-hydroxyicosanoyl-CoA <=> H2O + trans-icos-2-enoyl-CoA | endoplasmic reticulum membrane | 4.2.1.134 | YALI0F11935g | 22345606
trans-2-enoyl-CoA reductase (n-C20:0CoA) | H+ + NADPH + trans-icos-2-enoyl-CoA => icosanoyl-CoA + NADP(+) | endoplasmic reticulum membrane | 1.3.1.93 | YALI0A04983g | 22345606
elongase II or III (3-oxodocosanoyl-CoA) | malonyl-CoA + H+ + icosanoyl-CoA => CO2 + CoA + 3-oxodocosanoyl-CoA | endoplasmic reticulum membrane | 2.3.1.199 | YALI0B20196g | 22345606
B-ketoacyl-CoA reductase (3-hydroxydocosanoyl-CoA) | H+ + 3-oxodocosanoyl-CoA + NADPH => NADP(+) + 3-hydroxydocosanoyl-CoA | endoplasmic reticulum membrane | 1.1.1.330 | YALI0A06787g | 22345606
B-hydroxyacyl-CoA dehydratase (trans-docos-2-enoyl-CoA) | 3-hydroxydocosanoyl-CoA <=> H2O + trans-docos-2-enoyl-CoA | endoplasmic reticulum membrane | 4.2.1.134 | YALI0F11935g | 22345606
trans-2-enoyl-CoA reductase (n-C22:0CoA) | H+ + NADPH + trans-docos-2-enoyl-CoA => docosanoyl-CoA + NADP(+) | endoplasmic reticulum membrane | 1.3.1.93 | YALI0A04983g | 22345606
elongase II or III (3-oxotetracosanoyl-CoA) | malonyl-CoA + H+ + docosanoyl-CoA => CO2 + CoA + 3-oxotetracosanoyl-CoA | endoplasmic reticulum membrane | 2.3.1.199 | YALI0B20196g | 22345606
B-ketoacyl-CoA reductase (3-hydroxytetracosanoyl-CoA) | H+ + 3-oxotetracosanoyl-CoA + NADPH => NADP(+) + 3-hydroxytetracosanoyl-CoA | endoplasmic reticulum membrane | 1.1.1.330 | YALI0A06787g | 22345606
B-hydroxyacyl-CoA dehydratase (trans-tetracos-2-enoyl-CoA) | 3-hydroxytetracosanoyl-CoA <=> H2O + trans-tetracos-2-enoyl-CoA | endoplasmic reticulum membrane | 4.2.1.134 | YALI0F11935g | 22345606
trans-2-enoyl-CoA reductase (n-C24:0CoA) | H+ + NADPH + trans-tetracos-2-enoyl-CoA => tetracosanoyl-CoA + NADP(+) | endoplasmic reticulum membrane | 1.3.1.93 | YALI0A04983g | 22345606
elongase III (3-oxohexacosanoyl-CoA) | malonyl-CoA + H+ + tetracosanoyl-CoA => CO2 + CoA + 3-oxohexacosanoyl-CoA | endoplasmic reticulum membrane | 2.3.1.199 | YALI0B20196g | 22345606
B-ketoacyl-CoA reductase ((S)-3-hydroxyhexacosanoyl-CoA) | H+ + 3-oxohexacosanoyl-CoA + NADPH => NADP(+) + (S)-3-hydroxyhexacosanoyl-CoA | endoplasmic reticulum membrane | 1.1.1.330 | YALI0A06787g | 22345606
B-hydroxyacyl-CoA dehydratase (trans-hexacos-2-enoyl-CoA) | (S)-3-hydroxyhexacosanoyl-CoA <=> H2O + trans-hexacos-2-enoyl-CoA | endoplasmic reticulum membrane | 4.2.1.134 | YALI0F11935g | 22345606
trans-2-enoyl-CoA reductase (n-C26:0CoA) | H+ + NADPH + trans-hexacos-2-enoyl-CoA => NADP(+) + hexacosanoyl-CoA | endoplasmic reticulum membrane | 1.3.1.93 | YALI0A04983g | 22345606
stearoyl-CoA desaturase (n-C18:0CoA - n-C18:1CoA), ER membrane | H+ + stearoyl-CoA + oxygen + NADH => 2 H2O + NAD + oleoyl-CoA | endoplasmic reticulum membrane | 1.14.19.1 | YALI0C05951g | 22345606
fatty-acid--CoA ligase (octadecenoate), ER membrane | CoA + ATP + oleate <=> oleoyl-CoA + AMP + diphosphate | endoplasmic reticulum membrane | 6.2.1.3 | YALI0D17864g | 22345606
fatty-acid--CoA ligase (octadecanoate), ER membrane | CoA + ATP + stearate <=> stearoyl-CoA + AMP + diphosphate | endoplasmic reticulum membrane | 6.2.1.3 | YALI0D17864g | 22345606
palmitoyl-CoA desaturase (n-C16:0CoA - n-C16:1CoA), ER membrane | H+ + palmitoyl-CoA + oxygen + NADH => 2 H2O + palmitoleoyl-CoA + NAD | endoplasmic reticulum membrane | 1.14.19.1 | YALI0C05951g | 22345606
fatty-acid--CoA ligase (hexadecenoate), ER membrane | CoA + ATP + palmitoleate <=> palmitoleoyl-CoA + AMP + diphosphate | endoplasmic reticulum membrane | 6.2.1.3 | YALI0D17864g | 22345606
fatty-acid--CoA ligase (hexadecanoate), ER membrane | CoA + ATP + palmitate <=> palmitoyl-CoA + AMP + diphosphate | endoplasmic reticulum membrane | 6.2.1.3 | YALI0D17864g | 22345606
fatty-acid--CoA ligase (tetradecanoate), ER membrane | CoA + ATP + myristate <=> myristoyl-CoA + AMP + diphosphate | endoplasmic reticulum membrane | 6.2.1.3 | YALI0D17864g | 22345606
fatty-acid--CoA ligase (dodecanoate), lipid particle | CoA + ATP + laurate <=> diphosphate + AMP + lauroyl-CoA | lipid particle | 6.2.1.3 | YALI0D17864g | 22345606
fatty-acid--CoA ligase (tetradecanoate), lipid particle | CoA + ATP + myristate <=> diphosphate + AMP + myristoyl-CoA | lipid particle | 6.2.1.3 | YALI0D17864g | 22345606
fatty-acid--CoA ligase (hexadecanoate), lipid particle | CoA + ATP + palmitate <=> diphosphate + AMP + palmitoyl-CoA | lipid particle | 6.2.1.3 | YALI0D17864g | 22345606
fatty-acid--CoA ligase (hexadecenoate), lipid particle | CoA + ATP + palmitoleate <=> diphosphate + AMP + palmitoleoyl-CoA | lipid particle | 6.2.1.3 | YALI0D17864g | 22345606
fatty-acid--CoA ligase (octadecanoate), lipid particle | CoA + ATP + stearate <=> diphosphate + AMP + stearoyl-CoA | lipid particle | 6.2.1.3 | YALI0D17864g | 22345606
fatty-acid--CoA ligase (octadecenoate), lipid particle | CoA + ATP + oleate <=> diphosphate + AMP + oleoyl-CoA | lipid particle | 6.2.1.3 | YALI0D17864g | 22345606
fatty-acid--CoA ligase (arachidate), cell envelope | ATP + CoA + arachidate <=> AMP + diphosphate + icosanoyl-CoA | cell envelope | 6.2.1.3 | YALI0D17864g | 22345606
fatty-acid--CoA ligase (behenate), cell envelope | ATP + CoA + behenate <=> AMP + diphosphate + docosanoyl-CoA | cell envelope | 6.2.1.3 | YALI0D17864g | 22345606
fatty-acid--CoA ligase (lignoceric acid), cell envelope | ATP + CoA + lignoceric acid <=> AMP + diphosphate + tetracosanoyl-CoA | cell envelope | 6.2.1.3 | YALI0D17864g | 22345606
fatty-acid--CoA ligase (cerotic acid), cell envelope | ATP + CoA + cerotic acid <=> AMP + diphosphate + hexacosanoyl-CoA | cell envelope | 6.2.1.3 | YALI0D17864g | 22345606
acyl-CoA oxidase (palmitoleoyl-CoA) | oxygen + palmitoleoyl-CoA => hydrogen peroxide + trans-2,cis-9-hexadecadienoyl-CoA | peroxisome | 1.3.3.6 | YALI0E32835g or YALI0E06567g or YALI0D24750g or YALI0C23859g or YALI0E27654g or YALI0F10857g | 12697341
acyl-CoA oxidase (oleoyl-CoA) | oleoyl-CoA + oxygen => hydrogen peroxide + trans-2,cis-9-octadecadienoyl-CoA | peroxisome | 1.3.3.6 | YALI0E32835g or YALI0E06567g or YALI0D24750g or YALI0C23859g or YALI0E27654g or YALI0F10857g | 12697341
acetyl-CoA C-acyltransferase (acetyl-CoA) | CoA + acetoacetyl-CoA => 2 acetyl-CoA | peroxisome | 2.3.1.16 | YALI0E18568g | 12697341
acetyl-CoA C-acyltransferase (butanoyl-CoA) | CoA + 3-oxohexanoyl-CoA => acetyl-CoA + butanoyl-CoA | peroxisome | 2.3.1.16 | YALI0E18568g | 12697341
acyl-CoA oxidase (butanoyl-CoA) | oxygen + butanoyl-CoA => hydrogen peroxide + trans-but-2-enoyl-CoA | peroxisome | 1.3.3.6 | YALI0D24750g or YALI0D27654g or YALI0C23859g | 12697341
acetyl-CoA C-acyltransferase (hexanoyl-CoA) | CoA + 3-oxooctanoyl-CoA => acetyl-CoA + hexanoyl-CoA | peroxisome | 2.3.1.16 | YALI0E18568g | 12697341
acyl-CoA oxidase (hexanoyl-CoA) | oxygen + hexanoyl-CoA => hydrogen peroxide + trans-hex-2-enoyl-CoA | peroxisome | 1.3.3.6 | YALI0D24750g or YALI0D27654g or YALI0C23859g | 12697341
acetyl-CoA C-acyltransferase (stearoyl-CoA) | CoA + 3-oxoicosanoyl-CoA => acetyl-CoA + stearoyl-CoA | peroxisome | 2.3.1.16 | YALI0E18568g | 12697341
acyl-CoA oxidase (octadecanoyl-CoA) | oxygen + stearoyl-CoA => hydrogen peroxide + trans-octadec-2-enoyl-CoA | peroxisome | 1.3.3.6 | YALI0D24750g | -
acetyl-CoA C-acyltransferase (icosanoyl-CoA) | CoA + 3-oxodocosanoyl-CoA => acetyl-CoA + icosanoyl-CoA | peroxisome | 2.3.1.16 | YALI0E18568g | 12697341
acyl-CoA oxidase (icosanoyl-CoA) | oxygen + icosanoyl-CoA => hydrogen peroxide + trans-icos-2-enoyl-CoA | peroxisome | 1.3.3.6 | YALI0E32835g or YALI0E06567g or YALI0D24750g or YALI0C23859g or YALI0E27654g or YALI0F10857g | 12697341
acetyl-CoA C-acyltransferase (docosanoyl-CoA) | CoA + 3-oxotetracosanoyl-CoA => acetyl-CoA + docosanoyl-CoA | peroxisome | 2.3.1.16 | YALI0E18568g | 12697341
acyl-CoA oxidase (docosanoyl-CoA) | oxygen + docosanoyl-CoA => hydrogen peroxide + trans-docos-2-enoyl-CoA | peroxisome | 1.3.3.6 | YALI0E32835g or YALI0E06567g or YALI0D24750g or YALI0C23859g or YALI0E27654g or YALI0F10857g | 12697341
acetyl-CoA C-acyltransferase (cis-tetradec-7-enoyl-CoA) | CoA + 3-oxo-cis-hexadec-9-enoyl-CoA => acetyl-CoA + cis-tetradec-7-enoyl-CoA | peroxisome | 2.3.1.16 | YALI0E18568g | 12697341
acyl-CoA oxidase (cis-tetradec-7-enoyl-CoA) | oxygen + cis-tetradec-7-enoyl-CoA => hydrogen peroxide + trans-2,cis-7-tetradecadienoyl-CoA | peroxisome | 1.3.3.6 | YALI0E32835g or YALI0E06567g or YALI0D24750g or YALI0C23859g or YALI0E27654g or YALI0F10857g | 12697341
acetyl-CoA C-acyltransferase (cis-dodec-5-enoyl-CoA) | CoA + 3-oxo-cis-tetradec-7-enoyl-CoA => acetyl-CoA + cis-dodec-5-enoyl-CoA | peroxisome | 2.3.1.16 | YALI0E18568g | 12697341
acyl-CoA oxidase (cis-dodec-5-enoyl-CoA) | oxygen + cis-dodec-5-enoyl-CoA => hydrogen peroxide + trans-2,cis-5-dodecadienoyl-CoA | peroxisome | 1.3.3.6 | YALI0E32835g or YALI0E06567g or YALI0D24750g or YALI0C23859g or YALI0E27654g or YALI0F10857g | 12697341
acetyl-CoA C-acyltransferase (cis-dec-3-enoyl-CoA) | CoA + 3-oxo-cis-dodec-5-enoyl-CoA => acetyl-CoA + cis-dec-3-enoyl-CoA | peroxisome | 2.3.1.16 | YALI0E18568g | 12697341
acetyl-CoA C-acyltransferase (cis-hexadec-7-enoyl-CoA) | CoA + 3-oxo-cis-octadec-9-enoyl-CoA => acetyl-CoA + cis-hexadec-7-enoyl-CoA | peroxisome | 2.3.1.16 | YALI0E18568g | 12697341
acyl-CoA oxidase (cis-hexadec-7-enoyl-CoA) | oxygen + cis-hexadec-7-enoyl-CoA => hydrogen peroxide + trans-2,cis-7-hexadecadienoyl-CoA | peroxisome | 1.3.3.6 | YALI0E32835g or YALI0E06567g or YALI0D24750g or YALI0C23859g or YALI0E27654g or YALI0F10857g | 12697341
acetyl-CoA C-acyltransferase (cis-tetradec-5-enoyl-CoA) | CoA + 3-oxo-cis-hexadec-7-enoyl-CoA => acetyl-CoA + cis-tetradec-5-enoyl-CoA | peroxisome | 2.3.1.16 | YALI0E18568g | 12697341
acyl-CoA oxidase (cis-tetradec-5-enoyl-CoA) | oxygen + cis-tetradec-5-enoyl-CoA => hydrogen peroxide + trans-2,cis-5-tetradecadienoyl-CoA | peroxisome | 1.3.3.6 | YALI0E32835g or YALI0E06567g or YALI0D24750g or YALI0C23859g or YALI0E27654g or YALI0F10857g | 12697341
acetyl-CoA C-acyltransferase (cis-dodec-3-enoyl-CoA) | CoA + 3-oxo-cis-tetradec-5-enoyl-CoA => acetyl-CoA + cis-dodec-3-enoyl-CoA | peroxisome | 2.3.1.16 | YALI0E18568g | 12697341
fatty-acid--CoA ligase (butyrate) | ATP + CoA + butyrate => AMP + butanoyl-CoA + diphosphate | peroxisome | 6.2.1.3 | YALI0E16016g | -
peroxisomal acyl-CoA thioesterase (18:2) | H2O + linoleoyl-CoA => CoA + H+ + linoleate | peroxisome | 3.1.2.2 | YALI0F14729g | -

Subsystem: Fatty acid metabolism